Pathway: Phosphotransferase system (PTS) - Xylella fastidiosa subsp. sandyi Ann-1
KEGG pathway xfs02060
Organism: Xylella fastidiosa subsp. sandyi Ann-1 (Prokaryotes > Bacteria > other Gammaproteobacteria > Xylella)
Derived from the reference map by orthology, which does not show that the pathway is active here.
Class: Environmental Information Processing > Membrane transport

Interactions and regulation (reference wiring, genes placed by orthology):
  Key: -> activation, -| inhibition, => induced expression, =| repressed expression, --- binding, -+- dissociation, ..> indirect effect, -/- lost interaction, ... state change.
  D934_04670 [ptsI] -> D934_04675 [ptsH] (phosphorylation)
  D934_04675 [ptsH] -> D934_04680 [manXa] (phosphorylation)
  D934_04680 [manXa] is linked to D-Mannose 6-phosphate (relation type not given)
  D-Mannose is linked to D934_04680 [manXa] (relation type not given)

Genes:
  D934_04670: phosphoenolpyruvate-protein phosphotransferase [K08483; EC 2.7.3.9]
  D934_04675: phosphocarrier protein HPr [K02784]
  D934_04680: PTS system sugar transporter subunit IIA [K02793; EC 2.7.1.191]
